One subsystem of Lactobacillus plantarum strain Nizo2801 (Tjmoutinho/Lactobacillus), a genome-scale metabolic model of Lactiplantibacillus plantarum: 16 reactions and 16 genes.
The model file names no subsystems; reactions are grouped by the subsystem or pathway that their identifiers have in BiGG, VMH, KEGG or MetaCyc, so a group may be only a fragment of its pathway.

- ATP + Shikimate <-> ADP + H+ + 3-phosphoshikimate in the cytosol. ATP:shikimate 3-phosphotransferase (EC 2.7.1.71), encoded by 1590_._215_._peg_._3067.
- Phosphoenolpyruvate + 3-phosphoshikimate -> Phosphate + 5-O--1-Carboxyvinyl-3-phosphoshikimate in the cytosol. Phosphoenolpyruvate:3-phosphoshikimate 5-O-(1-carboxyvinyl)-transferase (EC 2.5.1.19), no gene assigned.
- 5-O--1-Carboxyvinyl-3-phosphoshikimate -> Phosphate + Chorismate in the cytosol. 5-O-(1-Carboxyvinyl)-3-phosphoshikimate phosphate-lyase (chorismate-forming) (EC 4.2.3.5), encoded by 1590_._215_._peg_._3063.
- L-Glutamine + Chorismate -> Pyruvate + L-Glutamate + H+ + Anthranilate in the cytosol. Chorismate pyruvate-lyase (amino-accepting) (EC 4.1.3.27), encoded by 1590_._215_._peg_._252.
- Anthranilate + PRPP -> PPi + H+ + N-5-phosphoribosyl-anthranilate in the cytosol. N-(5-Phospho-D-ribosyl)anthranilate:pyrophosphate phosphoribosyl-transferase (EC 2.4.2.18), encoded by 1590_._215_._peg_._250.
- N-5-phosphoribosyl-anthranilate <-> 1-(2-carboxyphenylamino)-1-deoxyribulose 5-phosphate in the cytosol. N-(5-Phospho-beta-D-ribosyl)anthranilate ketol-isomerase (EC 5.3.1.24), encoded by 1590_._215_._peg_._248.
- H+ + 1-(2-carboxyphenylamino)-1-deoxyribulose 5-phosphate -> H2O + CO2 + Indoleglycerol phosphate in the cytosol. 1-(2-Carboxyphenylamino)-1-deoxy-D-ribulose-5-phosphate carboxy-lyase(cyclizing) (EC 4.1.1.48), encoded by 1590_._215_._peg_._249.
- Indoleglycerol phosphate <-> Glyceraldehyde3-phosphate + indol in the cytosol. (1S,2R)-1-C-(indol-3-yl)glycerol 3-phosphate D-glyceraldehyde-3-phosphate-lyase (EC 4.1.2.8, 4.2.1.20), encoded by 1590_._215_._peg_._246 and 1590_._215_._peg_._247.
- L-Serine + indol -> H2O + L-Tryptophan in the cytosol. L-serine hydro-lyase (adding indole; L-tryptophan-forming) (EC 4.2.1.122, 4.2.1.20), encoded by 1590_._215_._peg_._246 and 1590_._215_._peg_._247.
- NH3 + Chorismate -> H2O + Pyruvate + H+ + Anthranilate in the cytosol. chorismate pyruvate-lyase (amino-accepting; anthranilate-forming) (EC 4.1.3.27), encoded by 1590_._215_._peg_._252.
- NAD + Prephenate -> NADH + CO2 + p-hydroxyphenylpyruvate in the cytosol. Prephenate:NAD+ oxidoreductase(decarboxylating) (EC 1.3.1.12), encoded by 1590_._215_._peg_._3066.
- NADP + Prephenate -> NADPH + CO2 + p-hydroxyphenylpyruvate in the cytosol. Prephenate:NADP+ oxidoreductase(decarboxylating) (EC 1.3.1.13), encoded by 1590_._215_._peg_._3066.
- NADP + Shikimate <-> NADPH + H+ + 3-Dehydroshikimate in the cytosol. Shikimate:NADP+ 3-oxidoreductase (EC 1.1.1.25, 1.1.1.282), encoded by 1590_._215_._peg_._2490 or (1590_._215_._peg_._3228 or 1590_._215_._peg_._3231 or 1590_._215_._peg_._3232).
- H2O + Phosphoenolpyruvate + D-Erythrose4-phosphate -> Phosphate + DAHP in the cytosol. Phosphoenolpyruvate:D-erythrose-4-phosphate C-(1-carboxyvinyl)transferase (phosphate hydrolysing, 2-carboxy-2-oxoethyl-forming) (EC 2.5.1.54, 4.1.2.15), encoded by 1590_._215_._peg_._2491.
- DAHP -> Phosphate + 5-Dehydroquinate in the cytosol. 2-Dehydro-3-deoxy-D-arabino-heptonate 7-phosphate phosphate-lyase (cyclyzing) (EC 4.2.3.4), encoded by 1590_._215_._peg_._2492.
- 5-Dehydroquinate -> H2O + 3-Dehydroshikimate in the cytosol. 3-Dehydroquinate hydro-lyase (EC 4.2.1.10), encoded by 1590_._215_._peg_._3227.

Subsystem: Phenylalanine, tyrosine and tryptophan biosynthesis